Organism: Rattus norvegicus
Category: Metabolic

Description:
A triglyceride (TG, triacylglycerol, TAG, or triacylglyceride) is an ester derived from glycerol and three fatty acids. Triglycerides are the main constituents of body fat in humans and other animals, as well as vegetable fat. They are also present in the blood to enable the bidirectional transference of adipose fat and blood glucose from the liver, and are a major component of human skin oils (Wikipedia). De novo biosynthesis of triglycerides is also known as the phosphatidic acid pathway, and it is mainly associated with the liver and adipose tissue. All membrane-localized enzymes are coloured dark green in the image. First, dihydroxyacetone phosphate (or glycerone phosphate) from glycolysis is used by the cytosolic enzyme glycerol-3-phosphate dehydrogenase [NAD(+)] to synthesize sn-glycerol 3-phosphate. Second, the mitochondrial outer membrane enzyme glycerol-3-phosphate acyltransferase esterifies an acyl-group to the sn-1 position of sn-glycerol 3-phosphate to form 1-acyl-sn-glycerol 3-phosphate (lysophosphatidic acid or LPA). The next three steps are localized to the endoplasmic reticulum membrane. The enzyme 1-acyl-sn-glycerol-3-phosphate acyltransferase converts LPA into phosphatidic acid (1,2-diacyl-sn-glycerol 3-phosphate) by esterifying an acyl-group to the sn-2 position of the glycerol backbone. Next, magnesium-dependent phosphatidate phosphatase catalyzes the conversion of phosphatidic acid into diacylglycerol. Last, the enzyme diacylglycerol O-acyltransferase synthesizes triacylglycerol from diacylglycerol and a fatty acyl-CoA.

Steps:
1. NADH + Dihydroxyacetone phosphate + Hydrogen Ion => NAD + Glycerol 3-phosphate; catalysed by Glycerol-3-phosphate dehydrogenase [NAD(+)], cytoplasmic (Gpd1l)
2. Docosanoyl-CoA + Glycerol 3-phosphate => Coenzyme A + LPA(22:0/0:0); catalysed by Glycerol-3-phosphate acyltransferase 2, mitochondrial (Gpat2)
3. Transport: LPA(22:0/0:0) [Mitochondrial Outer Membrane] => LPA(22:0/0:0) [Endoplasmic Reticulum Membrane]
4. Anteisopentadecanoyl-CoA + LPA(22:0/0:0) => Coenzyme A + PA(22:0/a-15:0); catalysed by 1-acylglycerol-3-phosphate O-acyltransferase 1
5. Water + PA(22:0/a-15:0) => DG(22:0/a-15:0/0:0) + Phosphate; catalysed by Lipin 2
6. Isotridecanoyl-CoA + DG(22:0/a-15:0/0:0) => Coenzyme A + TG(22:0/a-15:0/i-13:0); catalysed by Diacylglycerol O-acyltransferase (Dgat1)

Linked pathways:
Glycolysis via Dihydroxyacetone phosphate

Proteins:
Glycerol-3-phosphate dehydrogenase [NAD(+)] (Gpd1l, D3ZAP9); Glycerol-3-phosphate acyltransferase 2, mitochondrial (Gpat2, D3ZI76); 1-acylglycerol-3-phosphate O-acyltransferase 1; Lipin 2; Diacylglycerol O-acyltransferase 1 (Dgat1, Q9ERM3)

Metabolites:
Anteisopentadecanoyl-CoA; Coenzyme A; DG(22:0/a-15:0/0:0); Dihydroxyacetone phosphate; Docosanoyl-CoA; Glycerol 3-phosphate; Hydrogen Ion; Isotridecanoyl-CoA; LPA(22:0/0:0); NAD; NADH; PA(22:0/a-15:0); Phosphate; TG(22:0/a-15:0/i-13:0); Water

Pathway: De Novo Triacylglycerol Biosynthesis TG(22:0/a-15:0/i-13:0) (SMP0106228, PW107269)